Reactions with no subsystem in an organism or community that the file does not name (part 2 of 2)
Subsystem of acAcidi_SEED_model (celawson87/reverseEcology), a genome-scale metabolic model of an organism or community that the file does not name. It holds 206 reactions and 314 genes.

reaction | equation | compartment | EC | gene rule | PMID
13-methyl-tetra-decanoyl-ACP:malonyl-[acyl-carrier-protein] C-acyltransferase (decarboxylating) | 13-methyl-tetra-decanoyl-ACP + H+ + Malonyl-acyl-carrierprotein- => 15-methyl-3-oxo-hexa-decanoyl-ACP + ACP + CO2 | cytosol_0 | 2.3.1.0 | (kb|g.261674.CDS.816 or kb|g.261674.CDS.1834) and (kb|g.261674.CDS.1837 or kb|g.261674.CDS.813) | -
15-methyl-3-oxo-hexa-decanoyl-ACP:NADP+ oxidoreductase | 15-methyl-3-oxo-hexa-decanoyl-ACP + H+ + NADPH <=> NADP + 15-methyl-3-hydroxy-hexa-decanoyl-ACP | cytosol_0 | 1.1.1.0 | kb|g.261674.CDS.2235 or kb|g.261674.CDS.2753 or kb|g.261674.CDS.2465 or kb|g.261674.CDS.476 or kb|g.261674.CDS.1163 or kb|g.261674.CDS.2269 or kb|g.261674.CDS.835 or kb|g.261674.CDS.884 or kb|g.261674.CDS.321 or kb|g.261674.CDS.2039 | -
6-methyl-trans-oct-2-enoyl-ACP:NAD+ oxidoreductase (A-specific) | H+ + NADH + 6-methyl-trans-oct-2-enoyl-ACP => 6-methyl-octanoyl-ACP + NAD | cytosol_0 | 1.3.1.0 | kb|g.261674.CDS.1659 or kb|g.261674.CDS.303 or kb|g.261674.CDS.1334 or kb|g.261674.CDS.1001 or kb|g.261674.CDS.2787 or kb|g.261674.CDS.1077 | -
6-methyl-octanoyl-ACP:malonyl-[acyl-carrier-protein] C-acyltransferase (decarboxylating) | H+ + 6-methyl-octanoyl-ACP + Malonyl-acyl-carrierprotein- => ACP + CO2 + 8-methyl-3-oxo-decanoyl-ACP | cytosol_0 | 2.3.1.0 | (kb|g.261674.CDS.816 or kb|g.261674.CDS.1834) and (kb|g.261674.CDS.1837 or kb|g.261674.CDS.813) | -
8-methyl-3-oxo-decanoyl-ACP:NADP+ oxidoreductase | H+ + 8-methyl-3-oxo-decanoyl-ACP + NADPH <=> NADP + 8-methyl-3-hydroxy-decanoyl-ACP | cytosol_0 | 1.1.1.0 | kb|g.261674.CDS.2235 or kb|g.261674.CDS.2753 or kb|g.261674.CDS.2465 or kb|g.261674.CDS.476 or kb|g.261674.CDS.1163 or kb|g.261674.CDS.2269 or kb|g.261674.CDS.835 or kb|g.261674.CDS.884 or kb|g.261674.CDS.321 or kb|g.261674.CDS.2039 | -
anteisopentadecanoyl-lipoteichoic acid synthesis (n=24), linked, glucose substituted | Anteisopentadecanoyllipoteichoic acid (n=24), linked, unsubstituted + 24 UDP-glucose <=> 24 UDP + Anteisopentadecanoyllipoteichoic acid (n=24), linked, glucose substituted | cytosol_0 | 2.4.1.52 | kb|g.261674.CDS.2184 | -
succinate dehyrdogenase | Ubiquinone-8 + FADH2 => FAD + Ubiquinol-8 | cytosol_0 | - | kb|g.261674.CDS.2351 and kb|g.261674.CDS.2352 | -
FMN-dependent monooxygenase (taurine) | Taurine + FMNH2 + O2 => H2O + Aminoacetaldehyde + Sulfite + FMN | cytosol_0 | 1.14.14.5 | kb|g.261674.CDS.2551 | -
aldehyde dehydrogenase (aminoacetaldehyde, NAD) | H2O + NAD + Aminoacetaldehyde => 2 H+ + NADH + Glycine | cytosol_0 | - | kb|g.261674.CDS.1725 or kb|g.261674.CDS.620 | -
10-methyl-trans-dodec-2-enoyl-ACP:NAD+ oxidoreductase (A-specific) | H+ + NADH + 10-methyl-trans-dodec-2-enoyl-ACP => 10-methyl-dodecanoyl-ACP + NAD | cytosol_0 | 1.3.1.0 | kb|g.261674.CDS.1659 or kb|g.261674.CDS.303 or kb|g.261674.CDS.1334 or kb|g.261674.CDS.1001 or kb|g.261674.CDS.2787 or kb|g.261674.CDS.1077 | -
10-methyl-dodecanoyl-ACP:malonyl-[acyl-carrier-protein] C-acyltransferase (decarboxylating) | 10-methyl-dodecanoyl-ACP + H+ + Malonyl-acyl-carrierprotein- => ACP + CO2 + 12-methyl-3-oxo-tetra-decanoyl-ACP | cytosol_0 | 2.3.1.0 | (kb|g.261674.CDS.816 or kb|g.261674.CDS.1834) and (kb|g.261674.CDS.1837 or kb|g.261674.CDS.813) | -
12-methyl-3-oxo-tetra-decanoyl-ACP:NADP+ oxidoreductase | H+ + 12-methyl-3-oxo-tetra-decanoyl-ACP + NADPH <=> 12-methyl-3-hydroxy-tetra-decanoyl-ACP + NADP | cytosol_0 | 1.1.1.0 | kb|g.261674.CDS.2235 or kb|g.261674.CDS.2753 or kb|g.261674.CDS.2465 or kb|g.261674.CDS.476 or kb|g.261674.CDS.1163 or kb|g.261674.CDS.2269 or kb|g.261674.CDS.835 or kb|g.261674.CDS.884 or kb|g.261674.CDS.321 or kb|g.261674.CDS.2039 | -
Glycerophosphodiester phosphodiesterase (Glycerophosphoglycerol) | H2O + Glycerophosphoglycerol => Glycerol-3-phosphate + Glycerol | cytosol_0 | 3.1.4.46 | kb|g.261674.CDS.1212 or kb|g.261674.CDS.619 or kb|g.261674.CDS.20 or kb|g.261674.CDS.1173 or kb|g.261674.CDS.1285 | -
glycerol-3-phosphate acyltransferase (C16:0) | Glycerol-3-phosphate + Palmitoyl-ACP => ACP + 1-hexadecanoyl-sn-glycerol 3-phosphate | cytosol_0 | 2.3.1.15 | (kb|g.261674.CDS.1353 or kb|g.261674.CDS.1582) and (kb|g.261674.CDS.2228 or kb|g.261674.CDS.1893) | -
palmitoyl-1-acylglycerol-3-phosphate O-acyltransferase | Palmitoyl-CoA + 1-hexadecanoyl-sn-glycerol 3-phosphate => 1,2-dihexadecanoyl-sn-glycerol 3-phosphate + CoA | cytosol_0 | 2.3.1.51 | kb|g.261674.CDS.1331 or kb|g.261674.CDS.998 or kb|g.261674.CDS.1080 or kb|g.261674.CDS.2783 or kb|g.261674.CDS.2413 or kb|g.261674.CDS.1045 or kb|g.261674.CDS.300 | -
CDP-diacylglycerol synthetase (n-C16:0) | 1,2-dihexadecanoyl-sn-glycerol 3-phosphate + CTP <=> PPi + CDP-1,2-dihexadecanoylglycerol | cytosol_0 | 2.7.7.41 | kb|g.261674.CDS.2582 or kb|g.261674.CDS.1853 or kb|g.261674.CDS.2451 or kb|g.261674.CDS.1394 | -
Phosphatidylglycerol synthase (n-C16:0) | Glycerol-3-phosphate + CDP-1,2-dihexadecanoylglycerol <=> Phosphatidylglycerophosphate dihexadecanoyl + CMP | cytosol_0 | 2.7.8.5 | kb|g.261674.CDS.2779 or kb|g.261674.CDS.1162 or kb|g.261674.CDS.994 or kb|g.261674.CDS.2635 or kb|g.261674.CDS.1084 or kb|g.261674.CDS.798 | -
1-hexadecanoyl-sn-glycerol 3-phosphate O-acyltransferase (n-C16:0) | 1-hexadecanoyl-sn-glycerol 3-phosphate + Palmitoyl-ACP => ACP + 1,2-dihexadecanoyl-sn-glycerol 3-phosphate | cytosol_0 | 2.3.1.51 | kb|g.261674.CDS.1331 or kb|g.261674.CDS.998 or kb|g.261674.CDS.1080 or kb|g.261674.CDS.2783 or kb|g.261674.CDS.2413 or kb|g.261674.CDS.1045 or kb|g.261674.CDS.300 | -
glycerol-3-phosphate acyltransferase (C18:0) | Octadecanoyl-ACP + Glycerol-3-phosphate => 1-octadecanoyl-sn-glycerol 3-phosphate + ACP | cytosol_0 | 2.3.1.15 | (kb|g.261674.CDS.1353 or kb|g.261674.CDS.1582) and (kb|g.261674.CDS.2228 or kb|g.261674.CDS.1893) | -
1-octadecanoyl-sn-glycerol 3-phosphate O-acyltransferase (n-C18:0) | Octadecanoyl-ACP + 1-octadecanoyl-sn-glycerol 3-phosphate => ACP + 1,2-dioctadecanoyl-sn-glycerol 3-phosphate | cytosol_0 | 2.3.1.51 | kb|g.261674.CDS.1331 or kb|g.261674.CDS.998 or kb|g.261674.CDS.1080 or kb|g.261674.CDS.2783 or kb|g.261674.CDS.2413 or kb|g.261674.CDS.1045 or kb|g.261674.CDS.300 | -
Phosphatidylglycerol synthase (n-C18:1) | CDP-1,2-dioctadec-11-enoylglycerol + Glycerol-3-phosphate <=> Phosphatidylglycerophosphate dioctadec-11-enoyl + CMP | cytosol_0 | 2.7.8.5 | kb|g.261674.CDS.2779 or kb|g.261674.CDS.1162 or kb|g.261674.CDS.994 or kb|g.261674.CDS.2635 or kb|g.261674.CDS.1084 or kb|g.261674.CDS.798 | -
Phosphatidylglycerol synthase (n-C14:1) | Glycerol-3-phosphate + CDP-1,2-ditetradec-7-enoylglycerol <=> Phosphatidylglycerophosphate ditetradec-7-enoyl + CMP | cytosol_0 | 2.7.8.5 | kb|g.261674.CDS.2779 or kb|g.261674.CDS.1162 or kb|g.261674.CDS.994 or kb|g.261674.CDS.2635 or kb|g.261674.CDS.1084 or kb|g.261674.CDS.798 | -
glycerol-3-phosphate acyltransferase (C18:1) | Glycerol-3-phosphate + Octadecenoyl-ACP => ACP + 1-octadec-11-enoyl-sn-glycerol 3-phosphate | cytosol_0 | 2.3.1.15 | (kb|g.261674.CDS.1353 or kb|g.261674.CDS.1582) and (kb|g.261674.CDS.2228 or kb|g.261674.CDS.1893) | -
1-octadec-7-enoyl-sn-glycerol 3-phosphate O-acyltransferase (n-C18:1) | 1-octadec-11-enoyl-sn-glycerol 3-phosphate + Octadecenoyl-ACP => ACP + 1,2-dioctadec-11-enoyl-sn-glycerol 3-phosphate | cytosol_0 | 2.3.1.51 | kb|g.261674.CDS.1331 or kb|g.261674.CDS.998 or kb|g.261674.CDS.1080 or kb|g.261674.CDS.2783 or kb|g.261674.CDS.2413 or kb|g.261674.CDS.1045 or kb|g.261674.CDS.300 | -
CDP-diacylglycerol synthetase (n-C18:1) | 1,2-dioctadec-11-enoyl-sn-glycerol 3-phosphate + CTP <=> CDP-1,2-dioctadec-11-enoylglycerol + PPi | cytosol_0 | 2.7.7.41 | kb|g.261674.CDS.2582 or kb|g.261674.CDS.1853 or kb|g.261674.CDS.2451 or kb|g.261674.CDS.1394 | -
glycerol-3-phosphate acyltransferase (C14:0) | Glycerol-3-phosphate + Myristoyl-ACP => 1-tetradecanoyl-sn-glycerol 3-phosphate + ACP | cytosol_0 | 2.3.1.15 | (kb|g.261674.CDS.1353 or kb|g.261674.CDS.1582) and (kb|g.261674.CDS.2228 or kb|g.261674.CDS.1893) | -
Phosphatidylglycerol synthase (n-C12:0) | Glycerol-3-phosphate + CDP-1,2-didodecanoylglycerol <=> Phosphatidylglycerophosphate didodecanoyl + CMP | cytosol_0 | 2.7.8.5 | kb|g.261674.CDS.2779 or kb|g.261674.CDS.1162 or kb|g.261674.CDS.994 or kb|g.261674.CDS.2635 or kb|g.261674.CDS.1084 or kb|g.261674.CDS.798 | -
glycerol-3-phosphate acyltransferase (C14:1) | Tetradecenoyl-ACP + Glycerol-3-phosphate => ACP + 1-tetradec-7-enoyl-sn-glycerol 3-phosphate | cytosol_0 | 2.3.1.15 | (kb|g.261674.CDS.1353 or kb|g.261674.CDS.1582) and (kb|g.261674.CDS.2228 or kb|g.261674.CDS.1893) | -
1-tetradec-7-enoyl-sn-glycerol 3-phosphate O-acyltransferase (n-C14:1) | Tetradecenoyl-ACP + 1-tetradec-7-enoyl-sn-glycerol 3-phosphate => ACP + 1,2-ditetradec-7-enoyl-sn-glycerol 3-phosphate | cytosol_0 | 2.3.1.51 | kb|g.261674.CDS.1331 or kb|g.261674.CDS.998 or kb|g.261674.CDS.1080 or kb|g.261674.CDS.2783 or kb|g.261674.CDS.2413 or kb|g.261674.CDS.1045 or kb|g.261674.CDS.300 | -
CDP-diacylglycerol synthetase (n-C14:1) | 1,2-ditetradec-7-enoyl-sn-glycerol 3-phosphate + CTP <=> PPi + CDP-1,2-ditetradec-7-enoylglycerol | cytosol_0 | 2.7.7.41 | kb|g.261674.CDS.2582 or kb|g.261674.CDS.1853 or kb|g.261674.CDS.2451 or kb|g.261674.CDS.1394 | -
glycerol-3-phosphate acyltransferase (C12:0) | Glycerol-3-phosphate + Dodecanoyl-ACP => 1-dodecanoyl-sn-glycerol 3-phosphate + ACP | cytosol_0 | 2.3.1.15 | (kb|g.261674.CDS.1353 or kb|g.261674.CDS.1582) and (kb|g.261674.CDS.2228 or kb|g.261674.CDS.1893) | -
1-tetradecanoyl-sn-glycerol 3-phosphate O-acyltransferase (n-C12:0) | 1-dodecanoyl-sn-glycerol 3-phosphate + Dodecanoyl-ACP => 1,2-didodecanoyl-sn-glycerol 3-phosphate + ACP | cytosol_0 | 2.3.1.51 | kb|g.261674.CDS.1331 or kb|g.261674.CDS.998 or kb|g.261674.CDS.1080 or kb|g.261674.CDS.2783 or kb|g.261674.CDS.2413 or kb|g.261674.CDS.1045 or kb|g.261674.CDS.300 | -
CDP-diacylglycerol synthetase (n-C12:0) | 1,2-didodecanoyl-sn-glycerol 3-phosphate + CTP <=> PPi + CDP-1,2-didodecanoylglycerol | cytosol_0 | 2.7.7.41 | kb|g.261674.CDS.2582 or kb|g.261674.CDS.1853 or kb|g.261674.CDS.2451 or kb|g.261674.CDS.1394 | -
Phosphatidylglycerol synthase (n-C16:1) | Glycerol-3-phosphate + CDP-1,2-dihexadec-9-enoylglycerol <=> Phosphatidylglycerophosphate dihexadec-9-enoyl + CMP | cytosol_0 | 2.7.8.5 | kb|g.261674.CDS.2779 or kb|g.261674.CDS.1162 or kb|g.261674.CDS.994 or kb|g.261674.CDS.2635 or kb|g.261674.CDS.1084 or kb|g.261674.CDS.798 | -
palmitoyl-glycerol-3-phosphate O-acyltransferase | Palmitoyl-CoA + Glycerol-3-phosphate => 1-hexadecanoyl-sn-glycerol 3-phosphate + CoA | cytosol_0 | 2.3.1.15 | (kb|g.261674.CDS.1353 or kb|g.261674.CDS.1582) and (kb|g.261674.CDS.2228 or kb|g.261674.CDS.1893) | -
glycerol-3-phosphate acyltransferase (C16:1) | Hexadecenoyl-ACP + Glycerol-3-phosphate => ACP + 1-hexadec-9-enoyl-sn-glycerol 3-phosphate | cytosol_0 | 2.3.1.15 | (kb|g.261674.CDS.1353 or kb|g.261674.CDS.1582) and (kb|g.261674.CDS.2228 or kb|g.261674.CDS.1893) | -
1-hexadec-7-enoyl-sn-glycerol 3-phosphate O-acyltransferase (n-C16:1) | Hexadecenoyl-ACP + 1-hexadec-9-enoyl-sn-glycerol 3-phosphate => ACP + 1,2-dihexadec-9-enoyl-sn-glycerol 3-phosphate | cytosol_0 | 2.3.1.51 | kb|g.261674.CDS.1331 or kb|g.261674.CDS.998 or kb|g.261674.CDS.1080 or kb|g.261674.CDS.2783 or kb|g.261674.CDS.2413 or kb|g.261674.CDS.1045 or kb|g.261674.CDS.300 | -
CDP-diacylglycerol synthetase (n-C16:1) | 1,2-dihexadec-9-enoyl-sn-glycerol 3-phosphate + CTP <=> PPi + CDP-1,2-dihexadec-9-enoylglycerol | cytosol_0 | 2.7.7.41 | kb|g.261674.CDS.2582 or kb|g.261674.CDS.1853 or kb|g.261674.CDS.2451 or kb|g.261674.CDS.1394 | -
FMNH2-dependent monooxygenase | Isethionate + FMNH2 + O2 => H2O + Sulfite + Glycolaldehyde + FMN | cytosol_0 | 1.14.14.5 | kb|g.261674.CDS.2551 | -
isohexadecanoyl-lipoteichoic acid synthesis (n=24), linked, N-acetylglucosamine substituted | Isohexadecanoyllipoteichoic acid (n=24), linked, unsubstituted + 24 UDP-N-acetylglucosamine <=> 24 UDP + Isohexadecanoyllipoteichoic acid (n=24), linked, N-acetyl-D-glucosamine | cytosol_0 | 2.7.8.- | kb|g.261674.CDS.1242 | -
stearoyl-lipoteichoic acid synthesis (n=24), linked, N-acetylglucosamine substituted | Stearoyllipoteichoic acid (n=24), linked, unsubstituted + 24 UDP-N-acetylglucosamine <=> 24 UDP + Stearoyllipoteichoic acid (n=24), linked, N-acetyl-D-glucosamine | cytosol_0 | 2.7.8.- | kb|g.261674.CDS.1242 | -
palmitoyl-lipoteichoic acid synthesis (n=24), linked, glucose substituted | Palmitoyllipoteichoic acid (n=24), linked, unsubstituted + 24 UDP-glucose <=> 24 UDP + Palmitoyllipoteichoic acid (n=24), linked, glucose substituted | cytosol_0 | 2.4.1.52 | kb|g.261674.CDS.2184 | -
7-methyl-trans-oct-2-enoyl-ACP:NAD+ oxidoreductase (A-specific) | 7-methyl-trans-oct-2-enoyl-ACP + H+ + NADH => NAD + 7-methyl-octanoyl-ACP | cytosol_0 | 1.3.1.0 | kb|g.261674.CDS.1659 or kb|g.261674.CDS.303 or kb|g.261674.CDS.1334 or kb|g.261674.CDS.1001 or kb|g.261674.CDS.2787 or kb|g.261674.CDS.1077 | -
7-methyl-octanoyl-ACP:malonyl-[acyl-carrier-protein] C-acyltransferase (decarboxylating) | H+ + Malonyl-acyl-carrierprotein- + 7-methyl-octanoyl-ACP => 9-methyl-3-oxo-decanoyl-ACP + ACP + CO2 | cytosol_0 | 2.3.1.0 | (kb|g.261674.CDS.816 or kb|g.261674.CDS.1834) and (kb|g.261674.CDS.1837 or kb|g.261674.CDS.813) | -
9-methyl-3-oxo-decanoyl-ACP:NADP+ oxidoreductase | 9-methyl-3-oxo-decanoyl-ACP + H+ + NADPH <=> NADP + 9-methyl-3-hydroxy-decanoyl-ACP | cytosol_0 | 1.1.1.0 | kb|g.261674.CDS.2235 or kb|g.261674.CDS.2753 or kb|g.261674.CDS.2465 or kb|g.261674.CDS.476 or kb|g.261674.CDS.1163 or kb|g.261674.CDS.2269 or kb|g.261674.CDS.835 or kb|g.261674.CDS.884 or kb|g.261674.CDS.321 or kb|g.261674.CDS.2039 | -
15-methyl-trans-hexa-dec-2-enoyl-ACP:NAD+ oxidoreductase (A-specific) | H+ + NADH + 15-methyl-trans-hexa-dec-2-enoyl-ACP => NAD + 15-methyl-hexa-decanoyl-ACP | cytosol_0 | 1.3.1.0 | kb|g.261674.CDS.1659 or kb|g.261674.CDS.303 or kb|g.261674.CDS.1334 or kb|g.261674.CDS.1001 or kb|g.261674.CDS.2787 or kb|g.261674.CDS.1077 | -
Dihydrolipoamide:NAD+ oxidoreductase | Dihydrolipoamide + NAD <=> Lipoamide + H+ + NADH | cytosol_0 | 1.8.1.4 | kb|g.261674.CDS.2302 | -
hydrogen peroxide reductase (thioredoxin) | trdrd + H2O2 => trdox + 2 H2O | cytosol_0 | 1.11.1.- | kb|g.261674.CDS.1962 or kb|g.261674.CDS.541 or kb|g.261674.CDS.926 | -
4-methyl-trans-hex-2-enoyl-ACP:NAD+ oxidoreductase (A-specific) | H+ + 4-methyl-trans-hex-2-enoyl-ACP + NADH => NAD + 4-methyl-hexanoyl-ACP | cytosol_0 | 1.3.1.0 | kb|g.261674.CDS.1659 or kb|g.261674.CDS.303 or kb|g.261674.CDS.1334 or kb|g.261674.CDS.1001 or kb|g.261674.CDS.2787 or kb|g.261674.CDS.1077 | -
4-methyl-hexanoyl-ACP:malonyl-[acyl-carrier-protein] C-acyltransferase (decarboxylating) | H+ + Malonyl-acyl-carrierprotein- + 4-methyl-hexanoyl-ACP => ACP + CO2 + 6-methyl-3-oxo-octanoyl-ACP | cytosol_0 | 2.3.1.0 | (kb|g.261674.CDS.816 or kb|g.261674.CDS.1834) and (kb|g.261674.CDS.1837 or kb|g.261674.CDS.813) | -
6-methyl-3-oxo-octanoyl-ACP:NADP+ oxidoreductase | H+ + 6-methyl-3-oxo-octanoyl-ACP + NADPH <=> 6-methyl-3-hydroxy-octanoyl-ACP + NADP | cytosol_0 | 1.1.1.0 | kb|g.261674.CDS.2235 or kb|g.261674.CDS.2753 or kb|g.261674.CDS.2465 or kb|g.261674.CDS.476 or kb|g.261674.CDS.1163 or kb|g.261674.CDS.2269 or kb|g.261674.CDS.835 or kb|g.261674.CDS.884 or kb|g.261674.CDS.321 or kb|g.261674.CDS.2039 | -
isohexadecanoyl-lipoteichoic acid synthesis (n=24), linked, glucose substituted | Isohexadecanoyllipoteichoic acid (n=24), linked, unsubstituted + 24 UDP-glucose <=> 24 UDP + Isohexadecanoyllipoteichoic acid (n=24), linked, glucose substituted | cytosol_0 | 2.4.1.52 | kb|g.261674.CDS.2184 | -
isotetradecanoyl-lipoteichoic acid synthesis (n=24), linked, glucose substituted | Isotetradecanoyllipoteichoic acid (n=24), linked, unsubstituted + 24 UDP-glucose <=> Isotetradecanoyllipoteichoic acid (n=24), linked, glucose substituted + 24 UDP | cytosol_0 | 2.4.1.52 | kb|g.261674.CDS.2184 | -
Sulfate adenyltransferase | ATP + Sulfate + H2O + GTP <=> APS + Phosphate + PPi + GDP | cytosol_0 | 2.7.7.4 | kb|g.261674.CDS.2265 and kb|g.261674.CDS.2264 | -
APSPTi | APS + trdrd => trdox + AMP + Sulfite | cytosol_0 | 1.8.4.10 | kb|g.261674.CDS.2266 and kb|g.261674.CDS.2266 | -
RNA transcription | => RNA transcription | cytosol_0 | - | unknown gene and (kb|g.261674.CDS.759 or kb|g.261674.CDS.553 or kb|g.261674.CDS.916 or kb|g.261674.CDS.1031) and (kb|g.261674.CDS.46 or kb|g.261674.CDS.341) and unknown gene and (kb|g.261674.CDS.658 or kb|g.261674.CDS.206) and unknown genes and kb|g.261674.CDS.2217 and (kb|g.261674.CDS.2053 or kb|g.261674.CDS.1420 or kb|g.261674.CDS.1421 or kb|g.261674.CDS.1485) and unknown gene and (kb|g.261674.CDS.1891 or kb|g.261674.CDS.2226) and (kb|g.261674.CDS.2054 or kb|g.261674.CDS.1422) and (kb|g.261674.CDS.1410 or kb|g.261674.CDS.385 or kb|g.261674.CDS.354) | -
12-methyl-trans-tridec-2-enoyl-ACP:NAD+ oxidoreductase (A-specific) | H+ + NADH + 12-methyl-trans-tridec-2-enoyl-ACP => 12-methyl-tridecanoyl-ACP + NAD | cytosol_0 | 1.3.1.0 | kb|g.261674.CDS.1659 or kb|g.261674.CDS.303 or kb|g.261674.CDS.1334 or kb|g.261674.CDS.1001 or kb|g.261674.CDS.2787 or kb|g.261674.CDS.1077 | -
12-methyl-tridecanoyl-ACP:malonyl-[acyl-carrier-protein] C-acyltransferase (decarboxylating) | H+ + 12-methyl-tridecanoyl-ACP + Malonyl-acyl-carrierprotein- => ACP + CO2 + 14-methyl-3-oxo-pentadecanoyl-ACP | cytosol_0 | 2.3.1.0 | (kb|g.261674.CDS.816 or kb|g.261674.CDS.1834) and (kb|g.261674.CDS.1837 or kb|g.261674.CDS.813) | -
14-methyl-3-oxo-pentadecanoyl-ACP:NADP+ oxidoreductase | H+ + 14-methyl-3-oxo-pentadecanoyl-ACP + NADPH <=> NADP + 14-methyl-3-hydroxy-pentadecanoyl-ACP | cytosol_0 | 1.1.1.0 | kb|g.261674.CDS.2235 or kb|g.261674.CDS.2753 or kb|g.261674.CDS.2465 or kb|g.261674.CDS.476 or kb|g.261674.CDS.1163 or kb|g.261674.CDS.2269 or kb|g.261674.CDS.835 or kb|g.261674.CDS.884 or kb|g.261674.CDS.321 or kb|g.261674.CDS.2039 | -
9-methyl-trans-dec-2-enoyl-ACP:NAD+ oxidoreductase (A-specific) | H+ + NADH + 9-methyl-trans-dec-2-enoyl-ACP => 9-methyl-decanoyl-ACP + NAD | cytosol_0 | 1.3.1.0 | kb|g.261674.CDS.1659 or kb|g.261674.CDS.303 or kb|g.261674.CDS.1334 or kb|g.261674.CDS.1001 or kb|g.261674.CDS.2787 or kb|g.261674.CDS.1077 | -
9-methyl-decanoyl-ACP:malonyl-[acyl-carrier-protein] C-acyltransferase (decarboxylating) | 9-methyl-decanoyl-ACP + H+ + Malonyl-acyl-carrierprotein- => ACP + CO2 + 11-methyl-3-oxo-dodecanoyl-ACP | cytosol_0 | 2.3.1.0 | (kb|g.261674.CDS.816 or kb|g.261674.CDS.1834) and (kb|g.261674.CDS.1837 or kb|g.261674.CDS.813) | -
11-methyl-3-oxo-dodecanoyl-ACP:NADP+ oxidoreductase | H+ + 11-methyl-3-oxo-dodecanoyl-ACP + NADPH <=> 11-methyl-3-hydroxy-dodecanoyl-ACP + NADP | cytosol_0 | 1.1.1.0 | kb|g.261674.CDS.2235 or kb|g.261674.CDS.2753 or kb|g.261674.CDS.2465 or kb|g.261674.CDS.476 or kb|g.261674.CDS.1163 or kb|g.261674.CDS.2269 or kb|g.261674.CDS.835 or kb|g.261674.CDS.884 or kb|g.261674.CDS.321 or kb|g.261674.CDS.2039 | -
FMN-dependent monooxygenase (hexanesulfonate) | FMNH2 + hexanesulfonate + O2 => hexanal + H2O + Sulfite + FMN | cytosol_0 | - | kb|g.261674.CDS.2551 | -
myristoyl-lipoteichoic acid synthesis (n=24), linked, glucose substituted | Myristoyllipoteichoic acid (n=24), linked, unsubstituted + 24 UDP-glucose <=> Myristoyllipoteichoic acid (n=24), linked, glucose substituted + 24 UDP | cytosol_0 | 2.4.1.52 | kb|g.261674.CDS.2184 | -
4-methyl-trans-pent-2-enoyl-ACP:NAD+ oxidoreductase (A-specific) | H+ + NADH + 4-methyl-trans-pent-2-enoyl-ACP => NAD + 4-methyl-pentanoyl-ACP | cytosol_0 | 1.3.1.0 | kb|g.261674.CDS.1659 or kb|g.261674.CDS.303 or kb|g.261674.CDS.1334 or kb|g.261674.CDS.1001 or kb|g.261674.CDS.2787 or kb|g.261674.CDS.1077 | -
4-methyl-pentanoyl-ACP:malonyl-[acyl-carrier-protein] C-acyltransferase (decarboxylating) | H+ + Malonyl-acyl-carrierprotein- + 4-methyl-pentanoyl-ACP => 6-methyl-3-oxo-heptanoyl-ACP + ACP + CO2 | cytosol_0 | 2.3.1.0 | (kb|g.261674.CDS.816 or kb|g.261674.CDS.1834) and (kb|g.261674.CDS.1837 or kb|g.261674.CDS.813) | -
6-methyl-3-oxo-heptanoyl-ACP:NADP+ oxidoreductase | 6-methyl-3-oxo-heptanoyl-ACP + H+ + NADPH <=> NADP + 6-methyl-3-hydroxy-heptanoyl-ACP | cytosol_0 | 1.1.1.0 | kb|g.261674.CDS.2235 or kb|g.261674.CDS.2753 or kb|g.261674.CDS.2465 or kb|g.261674.CDS.476 or kb|g.261674.CDS.1163 or kb|g.261674.CDS.2269 or kb|g.261674.CDS.835 or kb|g.261674.CDS.884 or kb|g.261674.CDS.321 or kb|g.261674.CDS.2039 | -
6-methyl-trans-hept-2-enoyl-ACP:NAD+ oxidoreductase (A-specific) | H+ + 6-methyl-trans-hept-2-enoyl-ACP + NADH => NAD + 6-methyl-heptanoyl-ACP | cytosol_0 | 1.3.1.0 | kb|g.261674.CDS.1659 or kb|g.261674.CDS.303 or kb|g.261674.CDS.1334 or kb|g.261674.CDS.1001 or kb|g.261674.CDS.2787 or kb|g.261674.CDS.1077 | -
6-methyl-heptanoyl-ACP:malonyl-[acyl-carrier-protein] C-acyltransferase (decarboxylating) | H+ + Malonyl-acyl-carrierprotein- + 6-methyl-heptanoyl-ACP => 8-methyl-3-oxo-nonanoyl-ACP + ACP + CO2 | cytosol_0 | 2.3.1.0 | (kb|g.261674.CDS.816 or kb|g.261674.CDS.1834) and (kb|g.261674.CDS.1837 or kb|g.261674.CDS.813) | -
8-methyl-3-oxo-nonanoyl-ACP:NADP+ oxidoreductase | 8-methyl-3-oxo-nonanoyl-ACP + H+ + NADPH <=> 8-methyl-3-hydroxy-nonanoyl-ACP + NADP | cytosol_0 | 1.1.1.0 | kb|g.261674.CDS.2235 or kb|g.261674.CDS.2753 or kb|g.261674.CDS.2465 or kb|g.261674.CDS.476 or kb|g.261674.CDS.1163 or kb|g.261674.CDS.2269 or kb|g.261674.CDS.835 or kb|g.261674.CDS.884 or kb|g.261674.CDS.321 or kb|g.261674.CDS.2039 | -
8-methyl-trans-dec-2-enoyl-ACP:NAD+ oxidoreductase (A-specific) | 8-methyl-trans-dec-2-enoyl-ACP + H+ + NADH => 8-methyl-decanoyl-ACP + NAD | cytosol_0 | 1.3.1.0 | kb|g.261674.CDS.1659 or kb|g.261674.CDS.303 or kb|g.261674.CDS.1334 or kb|g.261674.CDS.1001 or kb|g.261674.CDS.2787 or kb|g.261674.CDS.1077 | -
8-methyl-decanoyl-ACP:malonyl-[acyl-carrier-protein] C-acyltransferase (decarboxylating) | 8-methyl-decanoyl-ACP + H+ + Malonyl-acyl-carrierprotein- => ACP + CO2 + 10-methyl-3-oxo-dodecanoyl-ACP | cytosol_0 | 2.3.1.0 | (kb|g.261674.CDS.816 or kb|g.261674.CDS.1834) and (kb|g.261674.CDS.1837 or kb|g.261674.CDS.813) | -
10-methyl-3-oxo-dodecanoyl-ACP:NADP+ oxidoreductase | H+ + 10-methyl-3-oxo-dodecanoyl-ACP + NADPH <=> 10-methyl-3-hydroxy-dodecanoyl-ACP + NADP | cytosol_0 | 1.1.1.0 | kb|g.261674.CDS.2235 or kb|g.261674.CDS.2753 or kb|g.261674.CDS.2465 or kb|g.261674.CDS.476 or kb|g.261674.CDS.1163 or kb|g.261674.CDS.2269 or kb|g.261674.CDS.835 or kb|g.261674.CDS.884 or kb|g.261674.CDS.321 or kb|g.261674.CDS.2039 | -
Acetyl-CoA:carbon-dioxide ligase (ADP-forming) | Carboxybiotin-carboxyl-carrier protein + Acetyl-CoA => Holo-[carboxylase] + Malonyl-CoA | cytosol_0 | 6.4.1.2 | kb|g.261674.CDS.2112 and kb|g.261674.CDS.2112 | -
MECDPDH | H+ + 2-C-methyl-D-erythritol2-4-cyclodiphosphate + NADH => H2O + NAD + 1-Hydroxy-2-methyl-2-butenyl 4-diphosphate | cytosol_0 | - | kb|g.261674.CDS.1391 or kb|g.261674.CDS.2454 or kb|g.261674.CDS.1406 or kb|g.261674.CDS.349 or kb|g.261674.CDS.1850 | -
stearoyl-lipoteichoic acid synthesis (n=24), linked, glucose substituted | Stearoyllipoteichoic acid (n=24), linked, unsubstituted + 24 UDP-glucose <=> 24 UDP + Stearoyllipoteichoic acid (n=24), linked, glucose substituted | cytosol_0 | 2.4.1.52 | kb|g.261674.CDS.2184 | -
guanylate kinase (GMP:dATP) | GMP + dATP <=> dADP + GDP | cytosol_0 | 2.7.4.8 | kb|g.261674.CDS.946 or kb|g.261674.CDS.249 | -
palmitoyl-lipoteichoic acid synthesis (n=24), linked, N-acetylglucosamine substituted | Palmitoyllipoteichoic acid (n=24), linked, unsubstituted + 24 UDP-N-acetylglucosamine <=> 24 UDP + Palmitoyllipoteichoic acid (n=24), linked, N-acetyl-D-glucosamine | cytosol_0 | 2.7.8.- | kb|g.261674.CDS.1242 | -
adenylate kinase (Inorganic triphosphate) | H+ + AMP + Triphosphate <=> PPi + ADP | cytosol_0 | 2.7.4.3 | kb|g.261674.CDS.653 or kb|g.261674.CDS.212 | -
isotetradecanoyl-lipoteichoic acid synthesis (n=24), linked, N-acetylglucosamine substituted | Isotetradecanoyllipoteichoic acid (n=24), linked, unsubstituted + 24 UDP-N-acetylglucosamine <=> 24 UDP + Isotetradecanoyllipoteichoic acid (n=24), linked, N-acetyl-D-glucosamine | cytosol_0 | 2.7.8.- | kb|g.261674.CDS.1242 | -
5-methyl-trans-hex-2-enoyl-ACP:NAD+ oxidoreductase (A-specific) | H+ + NADH + 5-methyl-trans-hex-2-enoyl-ACP => 5-methyl-hexanoyl-ACP + NAD | cytosol_0 | 1.3.1.0 | kb|g.261674.CDS.1659 or kb|g.261674.CDS.303 or kb|g.261674.CDS.1334 or kb|g.261674.CDS.1001 or kb|g.261674.CDS.2787 or kb|g.261674.CDS.1077 | -
5-methyl-hexanoyl-ACP:malonyl-[acyl-carrier-protein] C-acyltransferase (decarboxylating) | H+ + 5-methyl-hexanoyl-ACP + Malonyl-acyl-carrierprotein- => ACP + CO2 + 7-methyl-3-oxo-octanoyl-ACP | cytosol_0 | 2.3.1.0 | (kb|g.261674.CDS.816 or kb|g.261674.CDS.1834) and (kb|g.261674.CDS.1837 or kb|g.261674.CDS.813) | -
7-methyl-3-oxo-octanoyl-ACP:NADP+ oxidoreductase | H+ + 7-methyl-3-oxo-octanoyl-ACP + NADPH <=> NADP + 7-methyl-3-hydroxy-octanoyl-ACP | cytosol_0 | 1.1.1.0 | kb|g.261674.CDS.2235 or kb|g.261674.CDS.2753 or kb|g.261674.CDS.2465 or kb|g.261674.CDS.476 or kb|g.261674.CDS.1163 or kb|g.261674.CDS.2269 or kb|g.261674.CDS.835 or kb|g.261674.CDS.884 or kb|g.261674.CDS.321 or kb|g.261674.CDS.2039 | -
isoheptadecanoyl-lipoteichoic acid synthesis (n=24), linked, N-acetylglucosamine substituted | Isoheptadecanoyllipoteichoic acid (n=24), linked, unsubstituted + 24 UDP-N-acetylglucosamine <=> Isoheptadecanoyllipoteichoic acid (n=24), linked, N-acetyl-D-glucosamine + 24 UDP | cytosol_0 | 2.7.8.- | kb|g.261674.CDS.1242 | -
11-methyl-trans-dodec-2-enoyl-ACP:NAD+ oxidoreductase (A-specific) | H+ + NADH + 11-methyl-trans-dodec-2-enoyl-ACP => NAD + 11-methyl-dodecanoyl-ACP | cytosol_0 | 1.3.1.0 | kb|g.261674.CDS.1659 or kb|g.261674.CDS.303 or kb|g.261674.CDS.1334 or kb|g.261674.CDS.1001 or kb|g.261674.CDS.2787 or kb|g.261674.CDS.1077 | -
11-methyl-dodecanoyl-ACP:malonyl-[acyl-carrier-protein] C-acyltransferase (decarboxylating) | H+ + Malonyl-acyl-carrierprotein- + 11-methyl-dodecanoyl-ACP => 13-methyl-3-oxo-tetra-decanoyl-ACP + ACP + CO2 | cytosol_0 | 2.3.1.0 | (kb|g.261674.CDS.816 or kb|g.261674.CDS.1834) and (kb|g.261674.CDS.1837 or kb|g.261674.CDS.813) | -
13-methyl-3-oxo-tetra-decanoyl-ACP:NADP+ oxidoreductase | 13-methyl-3-oxo-tetra-decanoyl-ACP + H+ + NADPH <=> NADP + 13-methyl-3-hydroxy-tetra-decanoyl-ACP | cytosol_0 | 1.1.1.0 | kb|g.261674.CDS.2235 or kb|g.261674.CDS.2753 or kb|g.261674.CDS.2465 or kb|g.261674.CDS.476 or kb|g.261674.CDS.1163 or kb|g.261674.CDS.2269 or kb|g.261674.CDS.835 or kb|g.261674.CDS.884 or kb|g.261674.CDS.321 or kb|g.261674.CDS.2039 | -
Undecaprenyl-diphospho-N-acetylmuramoyl-(N-acetylglucosamine)- | ATP + NH3 + Undecaprenyl-diphospho-N-acetylmuramoyl-(N-acetylglucosamine)-L-alanyl-D-glutamyl-L-lysyl-D-alanyl-D-alanine => H+ + Phosphate + Undecaprenyl-diphospho-N-acetylmuramoyl-(N-acetylglucosamine)-L-alanyl-D-glutaminyl-L-lysyl-D-alanyl-D-alanine + ADP | cytosol_0 | 6.3.1.2 | kb|g.261674.CDS.480 | -
aminopeptidase | gly-pro-L + H2O => H+ + L-Proline + Glycine | cytosol_0 | - | kb|g.261674.CDS.957 or kb|g.261674.CDS.1066 or kb|g.261674.CDS.1670 or kb|g.261674.CDS.1715 | -
aminopeptidase | H2O + Ala-Leu => L-Leucine + L-Alanine | cytosol_0 | 3.4.13.18 | kb|g.261674.CDS.957 or kb|g.261674.CDS.1066 or kb|g.261674.CDS.1670 or kb|g.261674.CDS.1715 | -
8-methyl-trans-non-2-enoyl-ACP:NAD+ oxidoreductase (A-specific) | 8-methyl-trans-non-2-enoyl-ACP + H+ + NADH => 8-methyl-nonanoyl-ACP + NAD | cytosol_0 | 1.3.1.0 | kb|g.261674.CDS.1659 or kb|g.261674.CDS.303 or kb|g.261674.CDS.1334 or kb|g.261674.CDS.1001 or kb|g.261674.CDS.2787 or kb|g.261674.CDS.1077 | -
8-methyl-nonanoyl-ACP:malonyl-[acyl-carrier-protein] C-acyltransferase (decarboxylating) | 8-methyl-nonanoyl-ACP + H+ + Malonyl-acyl-carrierprotein- => ACP + 10-methyl-3-oxo-undecanoyl-ACP + CO2 | cytosol_0 | 2.3.1.0 | (kb|g.261674.CDS.816 or kb|g.261674.CDS.1834) and (kb|g.261674.CDS.1837 or kb|g.261674.CDS.813) | -
10-methyl-3-oxo-undecanoyl-ACP:NADP+ oxidoreductase | H+ + 10-methyl-3-oxo-undecanoyl-ACP + NADPH <=> NADP + 10-methyl-3-hydroxy-undecanoyl-ACP | cytosol_0 | 1.1.1.0 | kb|g.261674.CDS.2235 or kb|g.261674.CDS.2753 or kb|g.261674.CDS.2465 or kb|g.261674.CDS.476 or kb|g.261674.CDS.1163 or kb|g.261674.CDS.2269 or kb|g.261674.CDS.835 or kb|g.261674.CDS.884 or kb|g.261674.CDS.321 or kb|g.261674.CDS.2039 | -
14-methyl-trans-hexa-dec-2-enoyl-ACP:NAD+ oxidoreductase (A-specific) | 14-methyl-trans-hexa-dec-2-enoyl-ACP + H+ + NADH => 14-methyl-hexa-decanoyl-ACP + NAD | cytosol_0 | 1.3.1.0 | kb|g.261674.CDS.1659 or kb|g.261674.CDS.303 or kb|g.261674.CDS.1334 or kb|g.261674.CDS.1001 or kb|g.261674.CDS.2787 or kb|g.261674.CDS.1077 | -
anteisopentadecanoyl-lipoteichoic acid synthesis (n=24), linked, N-acetylglucosamine substituted | Anteisopentadecanoyllipoteichoic acid (n=24), linked, unsubstituted + 24 UDP-N-acetylglucosamine <=> 24 UDP + Anteisopentadecanoyllipoteichoic acid (n=24), linked, N-acetyl-D-glucosamine | cytosol_0 | 2.7.8.- | kb|g.261674.CDS.1242 | -
14-methyl-trans-pentadec-2-enoyl-ACP:NAD+ oxidoreductase (A-specific) | 14-methyl-trans-pentadec-2-enoyl-ACP + H+ + NADH => 14-methyl-pentadecanoyl-ACP + NAD | cytosol_0 | 1.3.1.0 | kb|g.261674.CDS.1659 or kb|g.261674.CDS.303 or kb|g.261674.CDS.1334 or kb|g.261674.CDS.1001 or kb|g.261674.CDS.2787 or kb|g.261674.CDS.1077 | -
FMNH2-dependent monooxygenase (ethanesulfonate) | FMNH2 + O2 + ethanesulfonate => H2O + Sulfite + FMN + Acetaldehyde | cytosol_0 | - | kb|g.261674.CDS.2551 | -
isoheptadecanoyl-lipoteichoic acid synthesis (n=24), linked, glucose substituted | Isoheptadecanoyllipoteichoic acid (n=24), linked, unsubstituted + 24 UDP-glucose <=> 24 UDP + Isoheptadecanoyllipoteichoic acid (n=24), linked, glucose substituted | cytosol_0 | 2.4.1.52 | kb|g.261674.CDS.2184 | -
isopentadecanoyl-lipoteichoic acid synthesis (n=24), linked, N-acetylglucosamine substituted | Isopentadecanoyllipoteichoic acid (n=24), linked, unsubstituted + 24 UDP-N-acetylglucosamine <=> Isopentadecanoyllipoteichoic acid (n=24), linked, N-acetyl-D-glucosamine + 24 UDP | cytosol_0 | 2.7.8.- | kb|g.261674.CDS.1242 | -
Ferrocytochrome-c:oxygen oxidoreductase | 4 H+ + 4 Cytochrome c2+ + O2 <=> 2 H2O + 4 Cytochrome c3+ | cytosol_0 | 1.9.3.1 | (kb|g.261674.CDS.2524 or kb|g.261674.CDS.443) or (kb|g.261674.CDS.2525 or kb|g.261674.CDS.442) or (kb|g.261674.CDS.441 or kb|g.261674.CDS.2526) | -
(S)-2-methylbutanoyl-CoA:oxygen 2,3-oxidoreductase | 2 2-Methylbutyryl-CoA + O2 => 2 H2O + 2 Tiglyl-CoA | cytosol_0 | 1.3.99.2 | kb|g.261674.CDS.2283 or kb|g.261674.CDS.1520 or kb|g.261674.CDS.1925 or kb|g.261674.CDS.1653 or kb|g.261674.CDS.856 or kb|g.261674.CDS.1267 or kb|g.261674.CDS.623 or kb|g.261674.CDS.132 or kb|g.261674.CDS.1627 or kb|g.261674.CDS.851 or kb|g.261674.CDS.2687 or kb|g.261674.CDS.2281 or kb|g.261674.CDS.1505 | -
FMNH2-dependent monooxygenase (butanesulfonate) | FMNH2 + butanesulfonate + O2 => H2O + Sulfite + FMN + Butanal | cytosol_0 | 1.14.14.5 | kb|g.261674.CDS.2551 | -
rxn04132 | H2O + 5-Hydroxyisourate => CO2 + (R)-Allantoin | cytosol_0 | - | unknown gene | -
rxn04133 | H2O + 5-Hydroxyisourate => Allantoin + CO2 | cytosol_0 | - | unknown gene | -
EX H | H+ <=> H_b | extracellular_0 | - | - | -
fumarate reductase | Fumarate + Menaquinol 8 <=> Succinate + Menaquinone 8 | cytosol_0 | 1.3.99.1 | (kb|g.261674.CDS.2351 and kb|g.261674.CDS.2352) or kb|g.261674.CDS.2352 | -
fumarate reductase | Fumarate + 2-Demethylmenaquinol 8 <=> Succinate + 2-Demethylmenaquinone 8 | cytosol_0 | 1.3.99.1 | (kb|g.261674.CDS.2351 and kb|g.261674.CDS.2352) or kb|g.261674.CDS.2352 | -
Glycolate oxidase | 2-Demethylmenaquinone 8 + Glycolate => Glyoxalate + 2-Demethylmenaquinol 8 | cytosol_0 | - | kb|g.261674.CDS.2740 and kb|g.261674.CDS.2736 and unknown gene | -
Glycolate oxidase | Menaquinone 8 + Glycolate => Glyoxalate + Menaquinol 8 | cytosol_0 | - | kb|g.261674.CDS.2740 and kb|g.261674.CDS.2736 and unknown gene | -
dihydroorotic acid (menaquinone-8) | S-Dihydroorotate + Menaquinone 8 => Orotate + Menaquinol 8 | cytosol_0 | 1.3.3.1 | unknown gene and (kb|g.261674.CDS.948 or kb|g.261674.CDS.251) | -